Pathway: Nucleotide metabolism - Mycoplasmoides gallisepticum WI01_2001.043-13-2P
KEGG pathway mgw01232
Organism: Mycoplasmoides gallisepticum WI01_2001.043-13-2P (Prokaryotes > Bacteria > Mycoplasmatota > Mycoplasmoides)
Derived from the reference map by orthology, which does not show that the pathway is active here.
Class: Pathway map

Deoxyribonucleotide biosynthesis, ADP/GDP/CDP/UDP => dATP/dGTP/dCTP/dUTP (module M00053, partly present):
1) ADP => dADP. dADP + Thioredoxin disulfide + H2O <=> Thioredoxin + ADP (R02017, EC 1.17.4.1). Catalysed by ribonucleoside-diphosphate reductase alpha chain: nrdA (HFMG01WIA_0331); ribonucleoside-diphosphate reductase beta chain: nrdF (HFMG01WIA_0343).
2) dADP <=> dATP. Reaction R01137. No gene is listed for this step.
3) New starting compound: GDP => dGDP. dGDP + Thioredoxin disulfide + H2O <=> GDP + Thioredoxin (R02019, EC 1.17.4.1). Catalysed by ribonucleoside-diphosphate reductase alpha chain: nrdA; ribonucleoside-diphosphate reductase beta chain: nrdF.
4) dGDP <=> dGTP. Reaction R01857. No gene is listed for this step.
5) New starting compound: CDP => dCDP. dCDP + Thioredoxin disulfide + H2O <=> Thioredoxin + CDP (R02024, EC 1.17.4.1). Catalysed by ribonucleoside-diphosphate reductase alpha chain: nrdA; ribonucleoside-diphosphate reductase beta chain: nrdF.
6) dCDP <=> dCTP. Reaction R02326. No gene is listed for this step.
7) New starting compound: UDP <=> dUDP. dUDP + Thioredoxin disulfide + H2O <=> Thioredoxin + UDP (R02018, EC 1.17.4.1). Catalysed by ribonucleoside-diphosphate reductase alpha chain: nrdA; ribonucleoside-diphosphate reductase beta chain: nrdF.
8) dUDP <=> dUTP. Reaction R02331. No gene is listed for this step.

Pyrimidine deoxyribonucleotide biosynthesis, UDP => dTTP (module M00938, partly present):
1) UDP <=> dUDP. Reaction R02018 (nrdA, nrdF), as in step 7 of module M00053.
2) dUDP <=> dUTP. Reaction R02331. No gene is listed for this step.
3) dUTP => dUMP. dUTP + H2O <=> dUMP + Diphosphate (R02100, EC 3.6.1.23). Catalysed by dUTP diphosphatase: dut (HFMG01WIA_1638).
4) dUMP => dTMP. dUMP + 5,10-Methylenetetrahydrofolate <=> Dihydrofolate + dTMP (R02101, EC 2.1.1.45). Catalysed by thymidylate synthase: thyA (HFMG01WIA_0347).
5) dTMP => dTDP. ATP + dTMP <=> ADP + dTDP (R02094, EC 2.7.4.9). Catalysed by dTMP kinase: tmk (HFMG01WIA_5434).
6) dTDP <=> dTTP. Reaction R02093. No gene is listed for this step.

Guanine ribonucleotide biosynthesis, IMP => GDP,GTP (module M00050, partly present):
1) IMP => Xanthosine 5'-phosphate. Reaction R01130. No gene is listed for this step.
2) Xanthosine 5'-phosphate => GMP. ATP + Xanthosine 5'-phosphate + Ammonia <=> AMP + Diphosphate + GMP (R01230, EC 6.3.5.2). Catalysed by GMP synthase (glutamine-hydrolysing): HFMG01WIA_0114. Alternatively: ATP + Xanthosine 5'-phosphate + L-Glutamine + H2O <=> AMP + Diphosphate + GMP + L-Glutamate (R01231, EC 6.3.5.2). Catalysed by GMP synthase (glutamine-hydrolysing): HFMG01WIA_0114.
3) GMP <=> GDP. ATP + GMP <=> ADP + GDP (R00332, EC 2.7.4.8). Catalysed by guanylate kinase: gmk (HFMG01WIA_4828).
4) GDP <=> GTP. Reaction R00330. No gene is listed for this step.

Pyrimidine ribonucleotide biosynthesis, UMP => UDP/UTP,CDP/CTP (module M00052, partly present):
1) UMP <=> UDP. ATP + UMP <=> ADP + UDP (R00158, EC 2.7.4.22). Catalysed by uridylate kinase: pyrH (HFMG01WIA_0648).
2) UDP <=> UTP. Reaction R00156. No gene is listed for this step.
3) UTP => CTP. ATP + UTP + Ammonia <=> ADP + Orthophosphate + CTP (R00571, EC 6.3.4.2). Catalysed by CTP synthase: pyrG (HFMG01WIA_1452). Alternatively: ATP + UTP + L-Glutamine + H2O <=> ADP + Orthophosphate + CTP + L-Glutamate (R00573, EC 6.3.4.2). Catalysed by CTP synthase: pyrG.
4) CTP <=> CDP. Reaction R00570. No gene is listed for this step.

Further reactions:
  Inosine <=> Hypoxanthine. Inosine + Orthophosphate <=> Hypoxanthine + alpha-D-Ribose 1-phosphate (R01863, EC 2.4.2.1). Catalysed by purine-nucleoside phosphorylase: deoD (HFMG01WIA_4389).
  AMP <=> ADP. ATP + AMP <=> 2 ADP (R00127, EC 2.7.4.3). Catalysed by adenylate kinase: adk (HFMG01WIA_0463).
  Guanosine <=> Guanine. Guanosine + Orthophosphate <=> Guanine + alpha-D-Ribose 1-phosphate (R02147, EC 2.4.2.1). Catalysed by purine-nucleoside phosphorylase: deoD.
  Adenine <=> AMP. AMP + Diphosphate <=> Adenine + 5-Phospho-alpha-D-ribose 1-diphosphate (R00190, EC 2.4.2.7). Catalysed by adenine phosphoribosyltransferase: apt (HFMG01WIA_1478).
  Hypoxanthine => IMP. IMP + Diphosphate <=> Hypoxanthine + 5-Phospho-alpha-D-ribose 1-diphosphate (R01132, EC 2.4.2.8). Catalysed by hypoxanthine phosphoribosyltransferase: hpt (HFMG01WIA_0174).
  Deoxyguanosine <=> Guanine. Deoxyguanosine + Orthophosphate <=> Guanine + 2-Deoxy-D-ribose 1-phosphate (R01969, EC 2.4.2.1). Catalysed by purine-nucleoside phosphorylase: deoD.
  Guanine => GMP. GMP + Diphosphate <=> Guanine + 5-Phospho-alpha-D-ribose 1-diphosphate (R01229, EC 2.4.2.8). Catalysed by hypoxanthine phosphoribosyltransferase: hpt.
  dGMP <=> dGDP. ATP + dGMP <=> ADP + dGDP (R02090, EC 2.7.4.8). Catalysed by guanylate kinase: gmk.
  Uracil => UMP. UMP + Diphosphate <=> Uracil + 5-Phospho-alpha-D-ribose 1-diphosphate (R00966, EC 2.4.2.9). Catalysed by uracil phosphoribosyltransferase: upp (HFMG01WIA_2218).
  Uridine => UMP. ATP + Uridine <=> ADP + UMP (R00964, EC 2.7.1.48). Catalysed by uridine kinase: udk (HFMG01WIA_3301).
  Uridine => UMP. GTP + Uridine <=> GDP + UMP (R00968, EC 2.7.1.48). Catalysed by uridine kinase: udk.
  Cytidine => CMP. ATP + Cytidine <=> ADP + CMP (R00513, EC 2.7.1.48). Catalysed by uridine kinase: udk.
  CMP <=> CDP. ATP + CMP <=> ADP + CDP (R00512, EC 2.7.4.25). Catalysed by CMP/dCMP kinase: cmk (HFMG01WIA_1199).
  Cytidine => CMP. GTP + Cytidine <=> GDP + CMP (R00517, EC 2.7.1.48). Catalysed by uridine kinase: udk.
  Cytidine => Uridine. Cytidine + H2O <=> Uridine + Ammonia (R01878, EC 3.5.4.5). Catalysed by cytidine deaminase: cdd (HFMG01WIA_4376).
  dCMP => dUMP. dCMP + H2O <=> dUMP + Ammonia (R01663, EC 3.5.4.12). Catalysed by dCMP deaminase: folA_cd (HFMG01WIA_0351).
  dUMP => dUDP. ATP + dUMP <=> ADP + dUDP (R02098, EC 2.7.4.9). Catalysed by dTMP kinase: tmk.
  Deoxyuridine => dUMP. ATP + Deoxyuridine <=> ADP + dUMP (R02099, EC 2.7.1.21). Catalysed by thymidine kinase: tdk (HFMG01WIA_4964).
  dCMP <=> dCDP. ATP + dCMP <=> ADP + dCDP (R01665, EC 2.7.4.25). Catalysed by CMP/dCMP kinase: cmk.
  Deoxycytidine => Deoxyuridine. Deoxycytidine + H2O <=> Deoxyuridine + Ammonia (R02485, EC 3.5.4.5). Catalysed by cytidine deaminase: cdd.
  Thymidine => dTMP. ATP + Thymidine <=> ADP + dTMP (R01567, EC 2.7.1.21). Catalysed by thymidine kinase: tdk.
  Thymidine <=> Thymine. Thymidine + Orthophosphate <=> Thymine + 2-Deoxy-D-ribose 1-phosphate (R01570, EC 2.4.2.4). Catalysed by thymidine phosphorylase: deoA (HFMG01WIA_4386).
  Adenosine <=> Adenine. Adenosine + Orthophosphate <=> Adenine + alpha-D-Ribose 1-phosphate (R01561, EC 2.4.2.1). Catalysed by purine-nucleoside phosphorylase: deoD.
  Xanthine => Xanthosine 5'-phosphate. Xanthosine 5'-phosphate + Diphosphate <=> Xanthine + 5-Phospho-alpha-D-ribose 1-diphosphate (R02142, EC 2.4.2.8). Catalysed by hypoxanthine phosphoribosyltransferase: hpt.
  Xanthosine <=> Xanthine. Xanthosine + Orthophosphate <=> Xanthine + alpha-D-Ribose 1-phosphate (R02297, EC 2.4.2.1). Catalysed by purine-nucleoside phosphorylase: deoD.
  Deoxyinosine <=> Hypoxanthine. Deoxyinosine + Orthophosphate <=> Hypoxanthine + 2-Deoxy-D-ribose 1-phosphate (R02748, EC 2.4.2.1). Catalysed by purine-nucleoside phosphorylase: deoD.
  dAMP <=> dADP. ATP + dAMP <=> ADP + dADP (R01547, EC 2.7.4.3). Catalysed by adenylate kinase: adk.
  Deoxyadenosine <=> Adenine. Deoxyadenosine + Orthophosphate <=> Adenine + 2-Deoxy-D-ribose 1-phosphate (R02557, EC 2.4.2.1). Catalysed by purine-nucleoside phosphorylase: deoD.
